# Glycine, serine and threonine metabolism - Mycobacterium intracellulare ATCC 13950
KEGG pathway mia00260
Organism: Mycobacterium intracellulare ATCC 13950 (Prokaryotes > Bacteria > Actinomycetota > Mycobacterium)
Genes are placed on KEGG's reference pathway by orthology. The organism may not use every step.
Class: Metabolism > Amino acid metabolism

## Threonine biosynthesis, aspartate => homoserine => threonine (module M00018, complete in this genome)
Step 1: L-Aspartate => 4-Phospho-L-aspartate. ATP + L-Aspartate <=> ADP + 4-Phospho-L-aspartate (R00480, EC 2.7.2.4). Catalysed by aspartate kinase: OCU_03530.
Step 2: 4-Phospho-L-aspartate => L-Aspartate 4-semialdehyde. L-Aspartate 4-semialdehyde + Orthophosphate + NADP+ <=> 4-Phospho-L-aspartate + NADPH + H+ (R02291, EC 1.2.1.11). Catalysed by aspartate-semialdehyde dehydrogenase: OCU_03540.
Step 3: L-Aspartate 4-semialdehyde <=> L-Homoserine. L-Homoserine + NAD+ <=> L-Aspartate 4-semialdehyde + NADH + H+ (R01773, EC 1.1.1.3). Catalysed by homoserine dehydrogenase: OCU_15940. Alternatively: L-Homoserine + NADP+ <=> L-Aspartate 4-semialdehyde + NADPH + H+ (R01775, EC 1.1.1.3). Catalysed by homoserine dehydrogenase: OCU_15940.
Step 4: L-Homoserine => O-Phospho-L-homoserine. ATP + L-Homoserine <=> ADP + O-Phospho-L-homoserine (R01771, EC 2.7.1.39). Catalysed by homoserine kinase: OCU_15960.
Step 5: O-Phospho-L-homoserine => L-Threonine. O-Phospho-L-homoserine + H2O <=> L-Threonine + Orthophosphate (R01466, EC 4.2.3.1). Catalysed by threonine synthase: OCU_15950.

## Serine biosynthesis, glycerate-3P => serine (module M00020, complete in this genome)
Step 1: 3-Phospho-D-glycerate <=> 3-Phosphonooxypyruvate. 3-Phospho-D-glycerate + NAD+ <=> 3-Phosphonooxypyruvate + NADH + H+ (R01513, EC 1.1.1.95). Catalysed by D-3-phosphoglycerate dehydrogenase / 2-oxoglutarate reductase: OCU_19540, OCU_36700, OCU_43050.
Step 2: 3-Phosphonooxypyruvate <=> O-Phospho-L-serine. O-Phospho-L-serine + 2-Oxoglutarate <=> 3-Phosphonooxypyruvate + L-Glutamate (R04173, EC 2.6.1.52). Catalysed by phosphoserine aminotransferase: OCU_08880.
Step 3: O-Phospho-L-serine => L-Serine. O-Phospho-L-serine + H2O <=> L-Serine + Orthophosphate (R00582, EC 3.1.3.3). Catalysed by phosphoserine phosphatase: OCU_37410.

## Glycine cleavage system (module M00621, complete in this genome)
Step 1: Glycine + Lipoylprotein <=> [Protein]-S8-aminomethyldihydrolipoyllysine + CO2 (R03425, EC 1.4.4.2). Catalysed by glycine cleavage system P protein (glycine dehydrogenase): OCU_27030.
Step 2: [Protein]-S8-aminomethyldihydrolipoyllysine + Tetrahydrofolate <=> Dihydrolipoylprotein + 5,10-Methylenetetrahydrofolate + Ammonia (R04125, EC 2.1.2.10). Catalysed by glycine cleavage system T protein (aminomethyltransferase): OCU_22490.
Step 3: Dihydrolipoylprotein => Lipoylprotein. Dihydrolipoylprotein + NAD+ <=> Lipoylprotein + NADH + H+ (R03815, EC 1.8.1.4). Catalysed by dihydrolipoyl dehydrogenase: OCU_45540.
Step 4: From the substrate of step 2: Glycine + Tetrahydrofolate => Ammonia + 5,10-Methylenetetrahydrofolate. Glycine + Tetrahydrofolate + NAD+ <=> 5,10-Methylenetetrahydrofolate + Ammonia + CO2 + NADH + H+ (R01221, EC 1.4.1.27). Catalysed by glycine cleavage system P protein (glycine dehydrogenase): OCU_27030; dihydrolipoyl dehydrogenase: OCU_45540; glycine cleavage system T protein (aminomethyltransferase): OCU_22490; glycine cleavage system H protein: OCU_27080.

## Cysteine biosynthesis, homocysteine + serine => cysteine (module M00338, complete in this genome)
Step 1: L-Serine + L-Homocysteine => L-Cystathionine. L-Serine + L-Homocysteine <=> L-Cystathionine + H2O (R01290, EC 4.2.1.22). Catalysed by cystathionine beta-synthase: OCU_11050.
Step 2: L-Cystathionine <=> L-Cysteine. L-Cystathionine + H2O <=> L-Cysteine + Ammonia + 2-Oxobutanoate (R01001, EC 4.4.1.1). Catalysed by cystathionine gamma-lyase: OCU_36940.

## Further reactions
  Glycine <=> L-Serine. 5,10-Methylenetetrahydrofolate + Glycine + H2O <=> Tetrahydrofolate + L-Serine (R00945, EC 2.1.2.1). Catalysed by glycine hydroxymethyltransferase: OCU_11190.
  L-Serine => Pyruvate. L-Serine <=> Pyruvate + Ammonia (R00220, EC 4.3.1.19). Catalysed by threonine dehydratase: OCU_30520.
  Betaine aldehyde => Betaine. Betaine aldehyde + NAD+ + H2O <=> Betaine + NADH + 2 H+ (R02565, EC 1.2.1.8). Catalysed by betaine-aldehyde dehydrogenase: OCU_15200.
  Betaine aldehyde => Betaine. Betaine aldehyde + NADP+ + H2O <=> Betaine + NADPH + 2 H+ (R02566, EC 1.2.1.8). Catalysed by betaine-aldehyde dehydrogenase: OCU_15200.
  Glycine => Glyoxylate. Glycine + H2O + Oxygen <=> Glyoxylate + Ammonia + Hydrogen peroxide (R00366, EC 1.4.3.3). Catalysed by D-amino-acid oxidase: OCU_26140.
  Aminoacetone => Methylglyoxal. Aminoacetone + H2O + Oxygen <=> Methylglyoxal + Ammonia + Hydrogen peroxide (R02529, EC 1.4.3.4). Catalysed by monoamine oxidase: OCU_11590, OCU_39050.
  L-Threonine => 2-Oxobutanoate. L-Threonine <=> 2-Oxobutanoate + Ammonia (R00996, EC 4.3.1.19). Catalysed by threonine dehydratase: OCU_30520.
  L-Serine => L-Cysteine. L-Serine + Hydrogen sulfide <=> L-Cysteine + H2O (R00891, EC 4.2.1.22). Catalysed by cystathionine beta-synthase: OCU_11050.
  L-Serine => Phosphatidylserine. CDP-diacylglycerol + L-Serine <=> CMP + Phosphatidylserine (R01800, EC 2.7.8.8). Catalysed by CDP-diacylglycerol---serine O-phosphatidyltransferase: OCU_45860.
  L-Serine => L-Tryptophan. L-Serine + Indoleglycerol phosphate <=> L-Tryptophan + D-Glyceraldehyde 3-phosphate + H2O (R02722, EC 4.2.1.20). Catalysed by tryptophan synthase alpha chain: OCU_30060; tryptophan synthase beta chain: OCU_30070.
  D-Glycerate => 2-Phospho-D-glycerate. D-Glycerate + ATP <=> 2-Phospho-D-glycerate + ADP (R08572, EC 2.7.1.165). Catalysed by glycerate 2-kinase: OCU_22550.
  2-Phospho-D-glycerate <=> 3-Phospho-D-glycerate (R01518, EC 5.4.2.11). Catalysed by 2,3-bisphosphoglycerate-dependent phosphoglycerate mutase: OCU_45260.

## Modules complete in this genome
  Serine biosynthesis, glycerate-3P => serine (M00020)
  Cysteine biosynthesis, homocysteine + serine => cysteine (M00338)
  Threonine biosynthesis, aspartate => homoserine => threonine (M00018)
  Glycine cleavage system (M00621)
